long chain fatty acid ester synthesis (engineered) in an organism or community that the file does not name
Subsystem of azospira_genomic (mishakula-group/community_sampling), a genome-scale metabolic model of an organism or community that the file does not name. It holds 24 reactions and 8 genes.
The model file names no subsystems; reactions are grouped by the subsystem or pathway that their identifiers have in BiGG, VMH, KEGG or MetaCyc, so a group may be only a fragment of its pathway.

1. Butanoate:CoA ligase (AMP-forming) (oryzae_rxn00873_oryzae_c0_oryzae_c), EC 6.2.1.3
   ATP0 [oryzae_c] + CoA0 [oryzae_c] + Butyrate0 [oryzae_c] + 0.01 oryzae_rxn00873_oryzae_c0_oryzae_c upper bound [fraction_reaction] -> PPi0 [oryzae_c] + H+0 [oryzae_c] + AMP0 [oryzae_c] + Butyryl-CoA0 [oryzae_c]
   Genes: oryzae_NC_016616_1_2983166_2981532 or oryzae_NC_016616_1_323658_322048 or oryzae_NC_016616_1_3448356_3446677 or oryzae_NC_016616_1_638917_637235

2. fatty-acid--CoA ligase (Iso-C16:1) (oryzae_rxn10019_oryzae_c0_oryzae_c), EC 6.2.1.3
   ATP0 [oryzae_c] + CoA0 [oryzae_c] + Fatty acid (Iso-C160 [oryzae_c] + 0.01 oryzae_rxn10019_oryzae_c0_oryzae_c upper bound [fraction_reaction] <-> PPi0 [oryzae_c] + H+0 [oryzae_c] + AMP0 [oryzae_c] + Iso-C160 [oryzae_c] + 0.01 oryzae_rxn10019_oryzae_c0_oryzae_c lower bound [fraction_reaction]
   Genes: oryzae_NC_016616_1_2983166_2981532 or oryzae_NC_016616_1_323658_322048 or oryzae_NC_016616_1_3448356_3446677 or oryzae_NC_016616_1_638917_637235

3. fatty-acid--CoA ligase (anteiso-C17:1) (oryzae_rxn10020_oryzae_c0_oryzae_c), EC 6.2.1.3
   ATP0 [oryzae_c] + CoA0 [oryzae_c] + Fatty acid (Anteiso-C170 [oryzae_c] + 0.01 oryzae_rxn10020_oryzae_c0_oryzae_c upper bound [fraction_reaction] <-> PPi0 [oryzae_c] + H+0 [oryzae_c] + AMP0 [oryzae_c] + Anteiso-C170 [oryzae_c] + 0.01 oryzae_rxn10020_oryzae_c0_oryzae_c lower bound [fraction_reaction]
   Genes: oryzae_NC_016616_1_2983166_2981532 or oryzae_NC_016616_1_323658_322048 or oryzae_NC_016616_1_3448356_3446677 or oryzae_NC_016616_1_638917_637235

4. fatty-acid--CoA ligase (Iso-C17:1) (oryzae_rxn10021_oryzae_c0_oryzae_c), EC 6.2.1.3
   ATP0 [oryzae_c] + CoA0 [oryzae_c] + Fatty acid (Iso-C170 [oryzae_c] + 0.01 oryzae_rxn10021_oryzae_c0_oryzae_c upper bound [fraction_reaction] <-> PPi0 [oryzae_c] + H+0 [oryzae_c] + AMP0 [oryzae_c] + Iso-C170 [oryzae_c] + 0.01 oryzae_rxn10021_oryzae_c0_oryzae_c lower bound [fraction_reaction]
   Genes: oryzae_NC_016616_1_2983166_2981532 or oryzae_NC_016616_1_323658_322048 or oryzae_NC_016616_1_3448356_3446677 or oryzae_NC_016616_1_638917_637235

5. pyruvate:thiamin diphosphate acetaldehydetransferase (decarboxylating) (oryzae_PDHam1hi_oryzae_c), EC 1.2.4.1
   H+0 [oryzae_c] + Pyruvate0 [oryzae_c] + TPP0 [oryzae_c] + 0.01 oryzae_PDHam1hi_oryzae_c lower bound [fraction_reaction] -> CO20 [oryzae_c] + 2-Hydroxyethyl-ThPP0 [oryzae_c]
   Genes: (oryzae_NC_016616_1_2035088_2036740 or oryzae_NC_016616_1_3796853_3795120) and oryzae_NC_016616_1_3795099_3794611

6. Palmitate:CoA ligase (AMP-forming) (oryzae_FACOAL160_oryzae_c), EC 6.2.1.3
   ATP0 [oryzae_c] + CoA0 [oryzae_c] + Palmitate0 [oryzae_c] + 0.01 oryzae_FACOAL160_oryzae_c upper bound [fraction_reaction] -> PPi0 [oryzae_c] + H+0 [oryzae_c] + AMP0 [oryzae_c] + Palmitoyl-CoA0 [oryzae_c]
   Genes: oryzae_NC_016616_1_2983166_2981532 or oryzae_NC_016616_1_323658_322048 or oryzae_NC_016616_1_3448356_3446677 or oryzae_NC_016616_1_638917_637235

7. FACOAL170(anteiso) (oryzae_rxn05251_oryzae_c0_oryzae_c), EC 6.2.1.3
   ATP0 [oryzae_c] + CoA0 [oryzae_c] + fa120 [oryzae_c] + 0.01 oryzae_rxn05251_oryzae_c0_oryzae_c upper bound [fraction_reaction] -> PPi0 [oryzae_c] + AMP0 [oryzae_c] + fa12coa0 [oryzae_c]
   Genes: oryzae_NC_016616_1_2983166_2981532 or oryzae_NC_016616_1_323658_322048 or oryzae_NC_016616_1_3448356_3446677 or oryzae_NC_016616_1_638917_637235

8. FACOAL170(ISO) (oryzae_rxn05252_oryzae_c0_oryzae_c), EC 6.2.1.3
   ATP0 [oryzae_c] + CoA0 [oryzae_c] + fa110 [oryzae_c] + 0.01 oryzae_rxn05252_oryzae_c0_oryzae_c upper bound [fraction_reaction] -> PPi0 [oryzae_c] + AMP0 [oryzae_c] + fa11coa0 [oryzae_c]
   Genes: oryzae_NC_016616_1_2983166_2981532 or oryzae_NC_016616_1_323658_322048 or oryzae_NC_016616_1_3448356_3446677 or oryzae_NC_016616_1_638917_637235

9. acyl-coenzyme A ligase (oryzae_rxn05736_oryzae_c0_oryzae_c), EC 6.2.1.3
   ATP0 [oryzae_c] + CoA0 [oryzae_c] + Myristic acid0 [oryzae_c] + 0.01 oryzae_rxn05736_oryzae_c0_oryzae_c upper bound [fraction_reaction] -> PPi0 [oryzae_c] + H+0 [oryzae_c] + AMP0 [oryzae_c] + Myristoyl-CoA0 [oryzae_c]
   Genes: oryzae_NC_016616_1_2983166_2981532 or oryzae_NC_016616_1_323658_322048 or oryzae_NC_016616_1_3448356_3446677 or oryzae_NC_016616_1_638917_637235

10. fatty-acid-CoA ligase (decanoate transport via vectoral Co-A coupling) (oryzae_rxn08448_c0), EC 6.2.1.3
   ATP0 [oryzae_c] + CoA0 [oryzae_c] + H+0 [oryzae_e] + Decanoate0 [oryzae_e] + 0.01 oryzae_rxn08448_c0 upper bound [fraction_reaction] -> PPi0 [oryzae_c] + 2 H+0 [oryzae_c] + AMP0 [oryzae_c] + Decanoyl-CoA0 [oryzae_c]
   Genes: oryzae_NC_016616_1_2983166_2981532 or oryzae_NC_016616_1_323658_322048 or oryzae_NC_016616_1_3448356_3446677 or oryzae_NC_016616_1_638917_637235

11. fatty-acid-CoA ligase (dodecanoate transport via vectoral Co-A coupling) (oryzae_rxn08449_c0), EC 6.2.1.3
   ATP0 [oryzae_c] + CoA0 [oryzae_c] + H+0 [oryzae_e] + ddca0 [oryzae_e] + 0.01 oryzae_rxn08449_c0 upper bound [fraction_reaction] -> PPi0 [oryzae_c] + 2 H+0 [oryzae_c] + AMP0 [oryzae_c] + Lauroyl-CoA0 [oryzae_c]
   Genes: oryzae_NC_016616_1_2983166_2981532 or oryzae_NC_016616_1_323658_322048 or oryzae_NC_016616_1_3448356_3446677 or oryzae_NC_016616_1_638917_637235

12. fatty-acid-CoA ligase (tetradecanoate transport via vectoral Co-A coupling) (oryzae_rxn08450_c0), EC 6.2.1.3
   ATP0 [oryzae_c] + CoA0 [oryzae_c] + H+0 [oryzae_e] + Myristic acid0 [oryzae_e] + 0.01 oryzae_rxn08450_c0 upper bound [fraction_reaction] -> PPi0 [oryzae_c] + 2 H+0 [oryzae_c] + AMP0 [oryzae_c] + Myristoyl-CoA0 [oryzae_c]
   Genes: oryzae_NC_016616_1_2983166_2981532 or oryzae_NC_016616_1_323658_322048 or oryzae_NC_016616_1_3448356_3446677 or oryzae_NC_016616_1_638917_637235

13. fatty-acid-CoA ligase (tetradecenoate transport via vectoral Co-A coupling) (oryzae_rxn08451_c0), EC 6.2.1.3
   ATP0 [oryzae_c] + CoA0 [oryzae_c] + H+0 [oryzae_e] + tetradecenoate0 [oryzae_e] + 0.01 oryzae_rxn08451_c0 upper bound [fraction_reaction] -> PPi0 [oryzae_c] + H+0 [oryzae_c] + AMP0 [oryzae_c] + Tetradecenoyl-CoA0 [oryzae_c]
   Genes: oryzae_NC_016616_1_2983166_2981532 or oryzae_NC_016616_1_323658_322048 or oryzae_NC_016616_1_3448356_3446677 or oryzae_NC_016616_1_638917_637235

14. fatty-acid-CoA ligase (hexadecanoate transport via vectoral Co-A coupling) (oryzae_rxn08452_c0), EC 6.2.1.3
   ATP0 [oryzae_c] + CoA0 [oryzae_c] + H+0 [oryzae_e] + Palmitate0 [oryzae_e] + 0.01 oryzae_rxn08452_c0 upper bound [fraction_reaction] -> PPi0 [oryzae_c] + 2 H+0 [oryzae_c] + AMP0 [oryzae_c] + Palmitoyl-CoA0 [oryzae_c]
   Genes: oryzae_NC_016616_1_2983166_2981532 or oryzae_NC_016616_1_323658_322048 or oryzae_NC_016616_1_3448356_3446677 or oryzae_NC_016616_1_638917_637235

15. fatty-acid-CoA ligase (hexadecenoate transport via vectoral Co-A coupling) (oryzae_rxn08453_c0), EC 6.2.1.3
   ATP0 [oryzae_c] + CoA0 [oryzae_c] + H+0 [oryzae_e] + hexadecenoate0 [oryzae_e] + 0.01 oryzae_rxn08453_c0 upper bound [fraction_reaction] -> PPi0 [oryzae_c] + H+0 [oryzae_c] + AMP0 [oryzae_c] + Hexadecenoyl-CoA0 [oryzae_c]
   Genes: oryzae_NC_016616_1_2983166_2981532 or oryzae_NC_016616_1_323658_322048 or oryzae_NC_016616_1_3448356_3446677 or oryzae_NC_016616_1_638917_637235

16. fatty-acid-CoA ligase (octadecanoate transport via vectoral Co-A coupling) (oryzae_rxn08454_c0), EC 6.2.1.3
   ATP0 [oryzae_c] + CoA0 [oryzae_c] + H+0 [oryzae_e] + ocdca0 [oryzae_e] + 0.01 oryzae_rxn08454_c0 upper bound [fraction_reaction] -> PPi0 [oryzae_c] + 2 H+0 [oryzae_c] + AMP0 [oryzae_c] + strcoa0 [oryzae_c]
   Genes: oryzae_NC_016616_1_2983166_2981532 or oryzae_NC_016616_1_323658_322048 or oryzae_NC_016616_1_3448356_3446677 or oryzae_NC_016616_1_638917_637235

17. fatty-acid-CoA ligase (octadecenoate transport via vectoral Co-A coupling) (oryzae_rxn08455_c0), EC 6.2.1.3
   ATP0 [oryzae_c] + CoA0 [oryzae_c] + H+0 [oryzae_e] + octadecenoate0 [oryzae_e] + 0.01 oryzae_rxn08455_c0 upper bound [fraction_reaction] -> PPi0 [oryzae_c] + H+0 [oryzae_c] + AMP0 [oryzae_c] + Octadecenoyl-CoA0 [oryzae_c]
   Genes: oryzae_NC_016616_1_2983166_2981532 or oryzae_NC_016616_1_323658_322048 or oryzae_NC_016616_1_3448356_3446677 or oryzae_NC_016616_1_638917_637235

18. fatty-acid-CoA ligase (hexanoate transport via vectoral Co-A coupling) (oryzae_rxn08456_c0), EC 6.2.1.3
   ATP0 [oryzae_c] + CoA0 [oryzae_c] + H+0 [oryzae_e] + Hexanoate0 [oryzae_e] + 0.01 oryzae_rxn08456_c0 upper bound [fraction_reaction] -> PPi0 [oryzae_c] + 2 H+0 [oryzae_c] + AMP0 [oryzae_c] + Hexanoyl-CoA0 [oryzae_c]
   Genes: oryzae_NC_016616_1_2983166_2981532 or oryzae_NC_016616_1_323658_322048 or oryzae_NC_016616_1_3448356_3446677 or oryzae_NC_016616_1_638917_637235

19. fatty-acid-CoA ligase (octanoate transport via vectoral Co-A coupling) (oryzae_rxn08457_c0), EC 6.2.1.3
   ATP0 [oryzae_c] + CoA0 [oryzae_c] + H+0 [oryzae_e] + octanoate0 [oryzae_e] + 0.01 oryzae_rxn08457_c0 upper bound [fraction_reaction] -> PPi0 [oryzae_c] + 2 H+0 [oryzae_c] + AMP0 [oryzae_c] + Octanoyl-CoA0 [oryzae_c]
   Genes: oryzae_NC_016616_1_2983166_2981532 or oryzae_NC_016616_1_323658_322048 or oryzae_NC_016616_1_3448356_3446677 or oryzae_NC_016616_1_638917_637235

20. octanoyl-CoA ligase (oryzae_FACOAL80_oryzae_c), EC 6.2.1.3
   ATP0 [oryzae_c] + CoA0 [oryzae_c] + octanoate0 [oryzae_c] + 0.01 oryzae_FACOAL80_oryzae_c upper bound [fraction_reaction] -> PPi0 [oryzae_c] + H+0 [oryzae_c] + AMP0 [oryzae_c] + Octanoyl-CoA0 [oryzae_c]
   Genes: oryzae_NC_016616_1_2983166_2981532 or oryzae_NC_016616_1_323658_322048 or oryzae_NC_016616_1_3448356_3446677 or oryzae_NC_016616_1_638917_637235

21. acyl-coenzyme A ligase (oryzae_FACOAL180_oryzae_c), EC 6.2.1.3
   ATP0 [oryzae_c] + CoA0 [oryzae_c] + ocdca0 [oryzae_c] + 0.01 oryzae_FACOAL180_oryzae_c upper bound [fraction_reaction] -> PPi0 [oryzae_c] + H+0 [oryzae_c] + AMP0 [oryzae_c] + strcoa0 [oryzae_c]
   Genes: oryzae_NC_016616_1_2983166_2981532 or oryzae_NC_016616_1_323658_322048 or oryzae_NC_016616_1_3448356_3446677 or oryzae_NC_016616_1_638917_637235

22. acyl-coenzyme A ligase (oryzae_rxn09452_oryzae_c0_oryzae_c), EC 6.2.1.3
   ATP0 [oryzae_c] + CoA0 [oryzae_c] + ddca0 [oryzae_c] + 0.01 oryzae_rxn09452_oryzae_c0_oryzae_c upper bound [fraction_reaction] -> PPi0 [oryzae_c] + H+0 [oryzae_c] + AMP0 [oryzae_c] + Lauroyl-CoA0 [oryzae_c]
   Genes: oryzae_NC_016616_1_2983166_2981532 or oryzae_NC_016616_1_323658_322048 or oryzae_NC_016616_1_3448356_3446677 or oryzae_NC_016616_1_638917_637235

23. RXN-13614.c (oryzae_rxn09453_oryzae_c0_oryzae_c), EC 6.2.1.3
   ATP0 [oryzae_c] + CoA0 [oryzae_c] + Decanoate0 [oryzae_c] + 0.01 oryzae_rxn09453_oryzae_c0_oryzae_c upper bound [fraction_reaction] -> PPi0 [oryzae_c] + H+0 [oryzae_c] + AMP0 [oryzae_c] + Decanoyl-CoA0 [oryzae_c]
   Genes: oryzae_NC_016616_1_2983166_2981532 or oryzae_NC_016616_1_323658_322048 or oryzae_NC_016616_1_3448356_3446677 or oryzae_NC_016616_1_638917_637235

24. ethanol:quinone oxidoreductase (oryzae_rxn16323_oryzae_c0_oryzae_c), EC 1.1.5.5
   Ethanol0 [oryzae_c] + Q0 [oryzae_c] + 0.01 oryzae_rxn16323_oryzae_c0_oryzae_c upper bound [fraction_reaction] -> Acetaldehyde0 [oryzae_c] + QH20 [oryzae_c]
   Genes: oryzae_NC_016616_1_2207421_2208590